Glycine and Serine Metabolism in an organism or community that the file does not name
Subsystem of iCTH665 (maranasgroup/iCTH669), a genome-scale metabolic model of an organism or community that the file does not name. It holds 4 reactions and 5 genes.
The model file names no subsystems; reactions are grouped by the subsystem or pathway that their identifiers have in BiGG, VMH, KEGG or MetaCyc, so a group may be only a fragment of its pathway.

- Acetyl CoA c + Glycine_c <=> L 2 Amino acetoacetate c + CoA_c in the cytosol. Glycine C-acetyltransferase (EC 2.3.1.29), encoded by GenBank_8__amino__7__oxononanoate_synthase_Clo1313_2210.
- Glycine_c + H2O_c + 5 10 Methylenetetrahydrofolate c <=> L Serine c + Tetrahydrofolate_c in the cytosol. Glycine hydroxymethyltransferase, reversible (EC 2.1.2.1), encoded by GenBank_Glycine_hydroxymethyltransferase_Clo1313_1155.
- ATP_c + Glycerate_c => 2 Phospho D glycerate c + ADP_c + H plus c in the cytosol. Glycerate kinase (EC 2.7.1.31, 2.7.1.-), encoded by GenBank_glycerate_kinase_Clo1313_2359.
- L Aspartate4 semialdehyde c + H plus c + NADH_c => L Homoserine c + NAD_c in the cytosol. Homoserine dehydrogenase  NADH   irreversible (EC 1.1.1.3), encoded by GenBank_homoserine_dehydrogenase_Clo1313_1938 or GenBank_homoserine_dehydrogenase_Clo1313_0872.